Butanoate metabolism in Corynebacterium provencense SN15
Subsystem of EMBL GEMs Corynebacterium provencense SN15, a genome-scale metabolic model of Corynebacterium provencense SN15. It holds 4 reactions and 3 genes.
The model file names no subsystems; reactions are grouped by the subsystem or pathway that their identifiers have in BiGG, VMH, KEGG or MetaCyc, so a group may be only a fragment of its pathway.

1. R R  butanediol dehydrogenase, EC 1.1.1.4
   NAD+ + R R 2 3 Butanediol <-> H+ + NADH + R Acetoin  (cytosol)
   Genes: WP_066585046.1

2. Acetoin dehydrogenase, EC 1.1.1.303
   NAD+ + R Acetoin -> H+ + NADH + Diacetyl  (cytosol)
   Genes: WP_066586376.1

3. Acetoin dehydrogenase
   NADP+ + R Acetoin -> H+ + NADPH + Diacetyl  (cytosol)
   Genes: WP_066586376.1

4. HCO3 equilibration reaction, EC 4.2.1.1
   CO2 + H2O <-> H+ + Bicarbonate  (cytosol)
   Genes: WP_066589537.1 (can also be spontaneous)